Microbial metabolism in diverse environments - Desulfoscipio gibsoniae (part 1 of 2)
KEGG pathway dgi01120
Organism: Desulfoscipio gibsoniae (Prokaryotes > Bacteria > Clostridia > Desulfoscipio)
Derived from the reference map by orthology, which does not show that the pathway is active here.
Class: Pathway map

Reductive acetyl-CoA pathway (Wood-Ljungdahl pathway) (module M00377, complete in this genome):
1. CO2 <=> CO. CO + H2O + 2 Oxidized ferredoxin <=> CO2 + 2 Reduced ferredoxin + 2 H+ (R07157, EC 1.2.7.4). Catalysed by anaerobic carbon-monoxide dehydrogenase iron sulfur subunit: Desgi_2377, Desgi_3079, Desgi_3959; anaerobic carbon-monoxide dehydrogenase catalytic subunit: Desgi_0522, Desgi_1185, Desgi_2052, Desgi_2753, Desgi_3080.
2. From the substrate of step 1: CO2 <=> Formate. Formate + NADP+ <=> CO2 + NADPH + H+ (R00134, EC 1.17.1.10). Catalysed by formate dehydrogenase (NADP+) alpha subunit: Desgi_2136, Desgi_3847.
3. Formate + Tetrahydrofolate <=> 10-Formyltetrahydrofolate. Tetrahydrofolate + Formate + ATP <=> ADP + Orthophosphate + 10-Formyltetrahydrofolate (R00943, EC 6.3.4.3). Catalysed by formate--tetrahydrofolate ligase: Desgi_0162.
4. 10-Formyltetrahydrofolate <=> 5,10-Methenyltetrahydrofolate. 5,10-Methenyltetrahydrofolate + H2O <=> 10-Formyltetrahydrofolate + H+ (R01655, EC 3.5.4.9). Catalysed by methylenetetrahydrofolate dehydrogenase (NADP+) / methenyltetrahydrofolate cyclohydrolase: Desgi_2606.
5. 5,10-Methenyltetrahydrofolate <=> 5,10-Methylenetetrahydrofolate. 5,10-Methylenetetrahydrofolate + NADP+ <=> 5,10-Methenyltetrahydrofolate + NADPH (R01220, EC 1.5.1.5). Catalysed by methylenetetrahydrofolate dehydrogenase (NADP+) / methenyltetrahydrofolate cyclohydrolase: Desgi_2606.
6. 5,10-Methylenetetrahydrofolate <=> 5-Methyltetrahydrofolate. 5-Methyltetrahydrofolate + NAD+ <=> 5,10-Methylenetetrahydrofolate + NADH + H+ (R07168, EC 1.5.1.54). Catalysed by methylenetetrahydrofolate reductase (NADH): Desgi_2033, Desgi_2037.
7. CO + 5-Methyltetrahydrofolate <=> Tetrahydrofolate + Acetyl-CoA. 5-Methyltetrahydrofolate + Co(I) corrinoid protein + H+ <=> Methyl-Co(III) corrinoid protein + Tetrahydrofolate (R02289, EC 2.1.1.258). Catalysed by 5-methyltetrahydrofolate corrinoid/iron sulfur protein methyltransferase: Desgi_0674, Desgi_2047, Desgi_3921. Then: Acetyl-CoA + Co(I) corrinoid protein + H+ <=> CO + Methyl-Co(III) corrinoid protein + CoA (R08433, EC 2.3.1.169). Catalysed by acetyl-CoA synthase: Desgi_0523, Desgi_1186, Desgi_2051. Alternatively: Tetrahydrofolate + Acetyl-CoA <=> 5-Methyltetrahydrofolate + CoA + CO (R10243, EC 2.1.1.258, 2.3.1.169). Catalysed by acetyl-CoA decarbonylase/synthase, CODH/ACS complex subunit delta: Desgi_2048; acetyl-CoA decarbonylase/synthase, CODH/ACS complex subunit gamma: Desgi_2050; acetyl-CoA synthase: Desgi_0523, Desgi_1186, Desgi_2051; 5-methyltetrahydrofolate corrinoid/iron sulfur protein methyltransferase: Desgi_0674, Desgi_2047, Desgi_3921.

Pentose phosphate pathway, non-oxidative phase, fructose-6P => ribose-5P (module M00007, complete in this genome):
1. D-Fructose 6-phosphate + D-Glyceraldehyde 3-phosphate <=> D-Erythrose 4-phosphate + D-Xylulose 5-phosphate (R01067, EC 2.2.1.1). Catalysed by transketolase: Desgi_4332, Desgi_4333.
2. D-Erythrose 4-phosphate + D-Fructose 6-phosphate <=> Sedoheptulose 7-phosphate + D-Glyceraldehyde 3-phosphate. Sedoheptulose 7-phosphate + D-Glyceraldehyde 3-phosphate <=> D-Erythrose 4-phosphate + D-Fructose 6-phosphate (R08575, EC 2.2.1.2). Catalysed by transaldolase: Desgi_4630.
3. Sedoheptulose 7-phosphate + D-Glyceraldehyde 3-phosphate <=> D-Ribose 5-phosphate + D-Xylulose 5-phosphate (R01641, EC 2.2.1.1). Catalysed by transketolase: Desgi_4332, Desgi_4333.
4. D-Xylulose 5-phosphate <=> D-Ribulose 5-phosphate. D-Ribulose 5-phosphate <=> D-Xylulose 5-phosphate (R01529, EC 5.1.3.1). Catalysed by ribulose-phosphate 3-epimerase: Desgi_2831.
5. D-Ribulose 5-phosphate <=> D-Ribose 5-phosphate. D-Ribose 5-phosphate <=> D-Ribulose 5-phosphate (R01056, EC 5.3.1.6). Catalysed by ribose 5-phosphate isomerase B: Desgi_4615.

Benzoyl-CoA degradation, benzoyl-CoA => 3-hydroxypimeloyl-CoA (module M00541, complete in this genome):
1. Benzoyl-CoA <=> Cyclohexa-1,5-diene-1-carbonyl-CoA. Benzoyl-CoA + Reduced ferredoxin + 2 ATP + 2 H2O <=> Cyclohexa-1,5-diene-1-carbonyl-CoA + Oxidized ferredoxin + 2 Orthophosphate + 2 ADP (R02451, EC 1.3.7.8). Catalysed by benzoyl-CoA reductase subunit C: Desgi_0510; benzoyl-CoA reductase subunit B: Desgi_0511; benzoyl-CoA reductase subunit A: Desgi_1430; benzoyl-CoA reductase subunit D: Desgi_1429. Alternatively: Benzoyl-CoA + Reduced acceptor <=> Cyclohexa-1,5-diene-1-carbonyl-CoA + Acceptor (R10961, EC 1.3.-.-). Catalysed by benzoyl-CoA reductase subunit BamB: Desgi_1970; benzoyl-CoA reductase subunit BamC: Desgi_0478.
2. Cyclohexa-1,5-diene-1-carbonyl-CoA <=> 6-Hydroxycyclohex-1-ene-1-carbonyl-CoA. Cyclohexa-1,5-diene-1-carbonyl-CoA + H2O <=> 6-Hydroxycyclohex-1-ene-1-carbonyl-CoA (R05597, EC 4.2.1.100). Catalysed by cyclohexa-1,5-dienecarbonyl-CoA hydratase: Desgi_1968.
3. 6-Hydroxycyclohex-1-ene-1-carbonyl-CoA <=> 6-Oxocyclohex-1-ene-1-carbonyl-CoA. 6-Hydroxycyclohex-1-ene-1-carbonyl-CoA + NAD+ <=> 6-Oxocyclohex-1-ene-1-carbonyl-CoA + NADH + H+ (R05581, EC 1.1.1.368). Catalysed by 6-hydroxycyclohex-1-ene-1-carbonyl-CoA dehydrogenase: Desgi_1969.
4. 6-Oxocyclohex-1-ene-1-carbonyl-CoA <=> 3-Hydroxypimeloyl-CoA. 6-Oxocyclohex-1-ene-1-carbonyl-CoA + 2 H2O <=> 3-Hydroxypimeloyl-CoA (R05594, EC 3.7.1.21). Catalysed by 6-oxocyclohex-1-ene-carbonyl-CoA hydrolase: Desgi_1967.

Reductive citrate cycle (Arnon-Buchanan cycle) (module M00173, partly present):
1. Acetyl-CoA <=> Pyruvate. 2 Reduced ferredoxin + Acetyl-CoA + CO2 + 2 H+ <=> 2 Oxidized ferredoxin + Pyruvate + CoA (R01196, EC 1.2.7.1, 1.2.7.11). Catalysed by pyruvate ferredoxin oxidoreductase alpha subunit: Desgi_1127; pyruvate ferredoxin oxidoreductase gamma subunit: Desgi_1125; 2-oxoglutarate/2-oxoacid ferredoxin oxidoreductase subunit alpha: Desgi_0085, Desgi_2587, Desgi_3043; 2-oxoglutarate/2-oxoacid ferredoxin oxidoreductase subunit beta: Desgi_0086, Desgi_2095, Desgi_2586, Desgi_3042.
2. Pyruvate <=> Phosphoenolpyruvate. ATP + Pyruvate + H2O <=> AMP + Phosphoenolpyruvate + Orthophosphate (R00199, EC 2.7.9.2). Catalysed by pyruvate, water dikinase: Desgi_2406, Desgi_2407. Alternatively: ATP + Pyruvate + Orthophosphate <=> AMP + Phosphoenolpyruvate + Diphosphate (R00206, EC 2.7.9.1). Catalysed by pyruvate, orthophosphate dikinase: Desgi_1368.
3. Phosphoenolpyruvate <=> Oxaloacetate. Reaction R00345. No gene is listed for this step.
* Alternative to steps 2-3: Pyruvate <=> Oxaloacetate. ATP + Pyruvate + HCO3- <=> ADP + Orthophosphate + Oxaloacetate (R00344, EC 6.4.1.1). Catalysed by pyruvate carboxylase subunit B: Desgi_1961.
4. Oxaloacetate <=> (S)-Malate. (S)-Malate + NAD+ <=> Oxaloacetate + NADH + H+ (R00342, EC 1.1.1.37). Catalysed by malate dehydrogenase: Desgi_1960.
5. (S)-Malate <=> Fumarate. (S)-Malate <=> Fumarate + H2O (R01082, EC 4.2.1.2). Catalysed by fumarate hydratase subunit alpha: Desgi_0075, Desgi_1952; fumarate hydratase subunit beta: Desgi_1953.
6. Fumarate <=> Succinate. Quinone + Succinate <=> Hydroquinone + Fumarate (R02164, EC 1.3.5.1). Catalysed by succinate dehydrogenase flavoprotein subunit: Desgi_3997; succinate dehydrogenase flavoprotein subunit: Desgi_0080; succinate dehydrogenase iron-sulfur subunit: Desgi_0079; succinate dehydrogenase cytochrome b subunit: Desgi_0077; succinate dehydrogenase membrane anchor subunit: Desgi_0078; succinate dehydrogenase iron-sulfur subunit: Desgi_3998; succinate dehydrogenase subunit C: Desgi_3996.
7. Succinate <=> Succinyl-CoA. ATP + Succinate + CoA <=> ADP + Orthophosphate + Succinyl-CoA (R00405, EC 6.2.1.5). Catalysed by succinyl-CoA synthetase alpha subunit: Desgi_1955; succinyl-CoA synthetase beta subunit: Desgi_1954.
8. Succinyl-CoA <=> 2-Oxoglutarate. 2 Reduced ferredoxin + Succinyl-CoA + CO2 + 2 H+ <=> 2 Oxidized ferredoxin + 2-Oxoglutarate + CoA (R01197, EC 1.2.7.11, 1.2.7.3). Catalysed by 2-oxoglutarate/2-oxoacid ferredoxin oxidoreductase subunit alpha: Desgi_0085, Desgi_2587, Desgi_3043; 2-oxoglutarate/2-oxoacid ferredoxin oxidoreductase subunit beta: Desgi_0086, Desgi_2095, Desgi_2586, Desgi_3042; 2-oxoglutarate ferredoxin oxidoreductase subunit delta: Desgi_0088, Desgi_2588, Desgi_3044; 2-oxoglutarate ferredoxin oxidoreductase subunit gamma: Desgi_0087, Desgi_2585, Desgi_3041.
9. 2-Oxoglutarate <=> Isocitrate. Isocitrate + NADP+ <=> 2-Oxoglutarate + CO2 + NADPH + H+ (R00267, EC 1.1.1.42). Catalysed by isocitrate dehydrogenase: Desgi_4665.
10. Isocitrate <=> cis-Aconitate. Isocitrate <=> cis-Aconitate + H2O (R01900, EC 4.2.1.3). Catalysed by aconitate hydratase: Desgi_1576.
11. cis-Aconitate <=> Citrate. Citrate <=> cis-Aconitate + H2O (R01325, EC 4.2.1.3). Catalysed by aconitate hydratase: Desgi_1576.
12. Citrate <=> (3S)-Citryl-CoA. Reaction R01322. No gene is listed for this step.
13. (3S)-Citryl-CoA <=> Oxaloacetate + Acetyl-CoA. Reaction R00354. No gene is listed for this step.

Pentose phosphate pathway (Pentose phosphate cycle) (module M00004, partly present):
1. beta-D-Glucose 6-phosphate <=> D-Glucono-1,5-lactone 6-phosphate. beta-D-Glucose 6-phosphate + NADP+ <=> D-Glucono-1,5-lactone 6-phosphate + NADPH + H+ (R02736, EC 1.1.1.363, 1.1.1.49). Catalysed by glucose-6-phosphate 1-dehydrogenase: Desgi_1574. Alternatively: beta-D-Glucose 6-phosphate + NAD+ <=> D-Glucono-1,5-lactone 6-phosphate + NADH + H+ (R10907, EC 1.1.1.363). Catalysed by glucose-6-phosphate 1-dehydrogenase: Desgi_1574.
2. D-Glucono-1,5-lactone 6-phosphate <=> 6-Phospho-D-gluconate. Reaction R02035. No gene is listed for this step.
3. 6-Phospho-D-gluconate <=> D-Ribulose 5-phosphate. 6-Phospho-D-gluconate + NADP+ <=> D-Ribulose 5-phosphate + CO2 + NADPH + H+ (R01528, EC 1.1.1.44). Catalysed by 6-phosphogluconate dehydrogenase: Desgi_1575. Alternatively: 6-Phospho-D-gluconate + NAD+ <=> D-Ribulose 5-phosphate + CO2 + NADH + H+ (R10221, EC 1.1.1.343). Catalysed by 6-phosphogluconate dehydrogenase: Desgi_1575.
4. D-Ribulose 5-phosphate <=> D-Xylulose 5-phosphate. Reaction R01529 (Desgi_2831), as in step 4 of module M00007.
5. From the product of step 3: D-Ribulose 5-phosphate <=> D-Ribose 5-phosphate. Reaction R01056 (Desgi_4615), as in step 5 of module M00007.
6. D-Ribose 5-phosphate + D-Xylulose 5-phosphate <=> Sedoheptulose 7-phosphate + D-Glyceraldehyde 3-phosphate. Reaction R01641 (Desgi_4332, Desgi_4333), as in step 3 of module M00007.
7. Sedoheptulose 7-phosphate + D-Glyceraldehyde 3-phosphate <=> D-Erythrose 4-phosphate + D-Fructose 6-phosphate. Reaction R08575 (Desgi_4630), as in step 2 of module M00007.
8. D-Erythrose 4-phosphate + D-Xylulose 5-phosphate <=> D-Fructose 6-phosphate + D-Glyceraldehyde 3-phosphate. Reaction R01067 (Desgi_4332, Desgi_4333), as in step 1 of module M00007.
9. D-Fructose 6-phosphate <=> alpha-D-Glucose 6-phosphate. alpha-D-Glucose 6-phosphate <=> D-Fructose 6-phosphate (R13199, EC 5.3.1.9). Catalysed by glucose-6-phosphate isomerase: Desgi_4308.
10. alpha-D-Glucose 6-phosphate <=> beta-D-Glucose 6-phosphate (R02739, EC 5.3.1.9). Catalysed by glucose-6-phosphate isomerase: Desgi_4308.

Reductive pentose phosphate cycle (Calvin cycle) (module M00165, partly present):
1. CO2 + D-Ribulose 1,5-bisphosphate <=> 3-Phospho-D-glycerate. Reaction R00024. No gene is listed for this step.
2. 3-Phospho-D-glycerate <=> 3-Phospho-D-glyceroyl phosphate. ATP + 3-Phospho-D-glycerate <=> ADP + 3-Phospho-D-glyceroyl phosphate (R01512, EC 2.7.2.3). Catalysed by phosphoglycerate kinase: Desgi_4299.
3. 3-Phospho-D-glyceroyl phosphate <=> D-Glyceraldehyde 3-phosphate. D-Glyceraldehyde 3-phosphate + Orthophosphate + NAD+ <=> 3-Phospho-D-glyceroyl phosphate + NADH + H+ (R01061, EC 1.2.1.12). Catalysed by glyceraldehyde 3-phosphate dehydrogenase (phosphorylating): Desgi_3338, Desgi_4300.
4. D-Glyceraldehyde 3-phosphate <=> Glycerone phosphate (R01015, EC 5.3.1.1). Catalysed by triosephosphate isomerase (TIM): Desgi_4298.
5. D-Glyceraldehyde 3-phosphate + Glycerone phosphate <=> D-Fructose 1,6-bisphosphate. D-Fructose 1,6-bisphosphate <=> Glycerone phosphate + D-Glyceraldehyde 3-phosphate (R01068, EC 4.1.2.13). Catalysed by fructose-bisphosphate aldolase, class II: Desgi_4631.
6. D-Fructose 1,6-bisphosphate <=> D-Fructose 6-phosphate. D-Fructose 1,6-bisphosphate + H2O <=> D-Fructose 6-phosphate + Orthophosphate (R00762, EC 3.1.3.11). Catalysed by fructose-1,6-bisphosphatase II: Desgi_0585.
7. D-Fructose 6-phosphate + D-Glyceraldehyde 3-phosphate <=> D-Erythrose 4-phosphate + D-Xylulose 5-phosphate. Reaction R01067 (Desgi_4332, Desgi_4333), as in step 1 of module M00007.
8. D-Erythrose 4-phosphate + Glycerone phosphate <=> Sedoheptulose 1,7-bisphosphate. Sedoheptulose 1,7-bisphosphate <=> Glycerone phosphate + D-Erythrose 4-phosphate (R01829, EC 4.1.2.13). Catalysed by fructose-bisphosphate aldolase, class II: Desgi_4631.
9. From the product of step 7: D-Erythrose 4-phosphate + D-Fructose 6-phosphate <=> Sedoheptulose 7-phosphate + D-Glyceraldehyde 3-phosphate. Reaction R08575 (Desgi_4630), as in step 2 of module M00007.
10. From the product of step 8: Sedoheptulose 1,7-bisphosphate <=> Sedoheptulose 7-phosphate. Reaction R01845. No gene is listed for this step.
11. Sedoheptulose 7-phosphate + D-Glyceraldehyde 3-phosphate <=> D-Ribose 5-phosphate + D-Xylulose 5-phosphate. Reaction R01641 (Desgi_4332, Desgi_4333), as in step 3 of module M00007.
12. D-Ribose 5-phosphate <=> D-Ribulose 5-phosphate. Reaction R01056 (Desgi_4615), as in step 5 of module M00007.
13. From the product of step 11: D-Xylulose 5-phosphate <=> D-Ribulose 5-phosphate. Reaction R01529 (Desgi_2831), as in step 4 of module M00007.
14. D-Ribulose 5-phosphate <=> D-Ribulose 1,5-bisphosphate. Reaction R01523. No gene is listed for this step.

Toluene degradation, anaerobic, toluene => benzoyl-CoA (module M00418, partly present):
1. Toluene <=> Benzylsuccinate. Toluene + Fumarate <=> Benzylsuccinate (R05598, EC 4.1.99.11). Catalysed by benzylsuccinate synthase alpha subunit: Desgi_0659, Desgi_0660.
2. Benzylsuccinate <=> Benzylsuccinyl-CoA. Benzylsuccinate + Succinyl-CoA <=> Benzylsuccinyl-CoA + Succinate (R05588, EC 2.8.3.15). Catalysed by benzylsuccinate CoA-transferase BbsF subunit: Desgi_0646.
3. Benzylsuccinyl-CoA <=> E-Phenylitaconyl-CoA. Benzylsuccinyl-CoA + 2 Electron-transferring flavoprotein <=> E-Phenylitaconyl-CoA + 2 Reduced electron-transferring flavoprotein (R05584, EC 1.3.8.3). Catalysed by (R)-benzylsuccinyl-CoA dehydrogenase: Desgi_0647.
4. E-Phenylitaconyl-CoA <=> (2S)-[(R)-Hydroxy(phenyl)methyl]succinyl-CoA. E-Phenylitaconyl-CoA + H2O <=> (2S)-[(R)-Hydroxy(phenyl)methyl]succinyl-CoA (R05599, EC 4.2.1.180). Catalysed by (E)-benzylidenesuccinyl-CoA hydratase: Desgi_0648, Desgi_0671.
5. (2S)-[(R)-Hydroxy(phenyl)methyl]succinyl-CoA <=> (S)-2-Benzoylsuccinyl-CoA. Reaction R05575. No gene is listed for this step.
6. (S)-2-Benzoylsuccinyl-CoA <=> Benzoyl-CoA. (S)-2-Benzoylsuccinyl-CoA + CoA <=> Benzoyl-CoA + Succinyl-CoA (R05587, EC 2.3.1.310). Catalysed by benzoylsuccinyl-CoA thiolase BbsA subunit: Desgi_0641; benzoylsuccinyl-CoA thiolase BbsB subunit: Desgi_0642.

Methanogenesis, methylamine/dimethylamine/trimethylamine => methane (module M00563, partly present):
1. Methylamine <=> 2-(Methylthio)ethanesulfonate. Reaction R09998. No gene is listed for this step.
2. New starting compound: Dimethylamine <=> 2-(Methylthio)ethanesulfonate. Reaction R09999. No gene is listed for this step.
3. New starting compound: Trimethylamine <=> 2-(Methylthio)ethanesulfonate. Trimethylamine + Coenzyme M <=> 2-(Methylthio)ethanesulfonate + Dimethylamine (R09124, EC 2.1.1.247, 2.1.1.250). Catalysed by trimethylamine corrinoid protein: Desgi_3903.
4. 2-(Methylthio)ethanesulfonate + Coenzyme B <=> Methane + Coenzyme M 7-mercaptoheptanoylthreonine-phosphate heterodisulfide. Reaction R04541. No gene is listed for this step.
5. Coenzyme M 7-mercaptoheptanoylthreonine-phosphate heterodisulfide <=> Coenzyme B. Coenzyme B + Coenzyme M + 2 Oxidized ferredoxin <=> Coenzyme M 7-mercaptoheptanoylthreonine-phosphate heterodisulfide + 2 Reduced ferredoxin + 2 H+ (R11931, EC 1.8.7.3). Catalysed by heterodisulfide reductase subunit A2: Desgi_0481, Desgi_0792, Desgi_0793, Desgi_1112, Desgi_1163, Desgi_1605, Desgi_1755, Desgi_1974, Desgi_1980, Desgi_2036, Desgi_2040, Desgi_2046, Desgi_2163, Desgi_3841; heterodisulfide reductase subunit B2: Desgi_1604, Desgi_2164, Desgi_3697; heterodisulfide reductase subunit C2: Desgi_0795, Desgi_1603, Desgi_2165, Desgi_3698. Alternatively: Coenzyme B + Coenzyme M + 2 Coenzyme F420 + 2 Reduced ferredoxin + 2 H+ <=> Coenzyme M 7-mercaptoheptanoylthreonine-phosphate heterodisulfide + 2 Reduced coenzyme F420 + 2 Oxidized ferredoxin (R11928, EC 1.8.98.4). Catalysed by heterodisulfide reductase subunit A2: Desgi_0481, Desgi_0792, Desgi_0793, Desgi_1112, Desgi_1163, Desgi_1605, Desgi_1755, Desgi_1974, Desgi_1980, Desgi_2036, Desgi_2040, Desgi_2046, Desgi_2163, Desgi_3841; heterodisulfide reductase subunit B2: Desgi_1604, Desgi_2164, Desgi_3697; heterodisulfide reductase subunit C2: Desgi_0795, Desgi_1603, Desgi_2165, Desgi_3698. Alternatively: Coenzyme B + Coenzyme M + 2 Reduced ferredoxin + 2 H+ <=> Coenzyme M 7-mercaptoheptanoylthreonine-phosphate heterodisulfide + 2 Oxidized ferredoxin + 2 Hydrogen (R11943, EC 1.8.98.5). Catalysed by heterodisulfide reductase subunit A2: Desgi_0481, Desgi_0792, Desgi_0793, Desgi_1112, Desgi_1163, Desgi_1605, Desgi_1755, Desgi_1974, Desgi_1980, Desgi_2036, Desgi_2040, Desgi_2046, Desgi_2163, Desgi_3841; heterodisulfide reductase subunit B2: Desgi_1604, Desgi_2164, Desgi_3697; heterodisulfide reductase subunit C2: Desgi_0795, Desgi_1603, Desgi_2165, Desgi_3698; F420-non-reducing hydrogenase large subunit: Desgi_1166; F420-non-reducing hydrogenase iron-sulfur subunit: Desgi_0482, Desgi_0791, Desgi_1113, Desgi_1164, Desgi_1754, Desgi_1975, Desgi_1981, Desgi_2035, Desgi_2039, Desgi_2045, Desgi_3840; F420-non-reducing hydrogenase small subunit: Desgi_1165. Alternatively: Coenzyme B + Coenzyme M + 2 Reduced ferredoxin + 2 CO2 + 2 H+ <=> Coenzyme M 7-mercaptoheptanoylthreonine-phosphate heterodisulfide + 2 Oxidized ferredoxin + 2 Formate (R11944, EC 1.8.98.6). Catalysed by formate dehydrogenase (coenzyme F420) beta subunit: Desgi_2044; heterodisulfide reductase subunit A2: Desgi_0481, Desgi_0792, Desgi_0793, Desgi_1112, Desgi_1163, Desgi_1605, Desgi_1755, Desgi_1974, Desgi_1980, Desgi_2036, Desgi_2040, Desgi_2046, Desgi_2163, Desgi_3841; heterodisulfide reductase subunit B2: Desgi_1604, Desgi_2164, Desgi_3697; heterodisulfide reductase subunit C2: Desgi_0795, Desgi_1603, Desgi_2165, Desgi_3698; F420-non-reducing hydrogenase iron-sulfur subunit: Desgi_0482, Desgi_0791, Desgi_1113, Desgi_1164, Desgi_1754, Desgi_1975, Desgi_1981, Desgi_2035, Desgi_2039, Desgi_2045, Desgi_3840; formate dehydrogenase (coenzyme F420) alpha subunit: Desgi_0611, Desgi_0612.

Dissimilatory sulfate reduction, sulfate => H2S (module M00596, partly present):
1. Sulfate <=> Adenylyl sulfate. ATP + Sulfate <=> Diphosphate + Adenylyl sulfate (R00529, EC 2.7.7.4). Catalysed by sulfate adenylyltransferase: Desgi_3703.
2. Adenylyl sulfate <=> Sulfite. AMP + Sulfite + FAD <=> Adenylyl sulfate + FADH2 (R08553, EC 1.8.99.2). Catalysed by adenylylsulfate reductase, subunit A: Desgi_1510, Desgi_3701; adenylylsulfate reductase, subunit B: Desgi_1511, Desgi_3702.
3. Sulfite <=> Protein-trisulfide. Protein-trisulfide + NAD+ + 3 H2O <=> Protein dithiol + Sulfite + NADH + H+ (R00861, EC 1.8.1.22). Catalysed by dissimilatory sulfite reductase alpha subunit: Desgi_4662; dissimilatory sulfite reductase beta subunit: Desgi_4661.
4. Protein-trisulfide <=> Hydrogen sulfide. Hydrogen sulfide + Protein dithiol + 2 p-Benzoquinone <=> Protein-trisulfide + 2 Hydroquinone (R13227, EC 1.8.5.10). Catalysed by [DsrC]-trisulfide reductase subunit M: Desgi_4650; [DsrC]-trisulfide reductase subunit K: Desgi_3064, Desgi_4649.

Coenzyme M biosynthesis (module M00358, partly present):
1. Phosphoenolpyruvate <=> (2R)-O-Phospho-3-sulfolactate. (2R)-O-Phospho-3-sulfolactate <=> Sulfite + Phosphoenolpyruvate (R07476, EC 4.4.1.19). Catalysed by phosphosulfolactate synthase: Desgi_3259.
2. (2R)-O-Phospho-3-sulfolactate <=> (2R)-3-Sulfolactate. (2R)-O-Phospho-3-sulfolactate + H2O <=> (2R)-3-Sulfolactate + Orthophosphate (R05789, EC 3.1.3.71). Catalysed by 2-phosphosulfolactate phosphatase: Desgi_2512.
3. (2R)-3-Sulfolactate <=> 3-Sulfopyruvate. (2R)-3-Sulfolactate + NAD+ <=> 3-Sulfopyruvate + NADH + H+ (R07136, EC 1.1.1.37). Catalysed by malate dehydrogenase: Desgi_1960.
4. 3-Sulfopyruvate <=> Sulfoacetaldehyde. Reaction R05774. No gene is listed for this step.
5. Sulfoacetaldehyde <=> Coenzyme M. Reaction R09153. No gene is listed for this step.

Further reactions:
* Acetyl-CoA <=> Malonyl-CoA. ATP + Acetyl-CoA + HCO3- <=> ADP + Orthophosphate + Malonyl-CoA (R00742, EC 6.4.1.2). Catalysed by acetyl-CoA carboxylase, biotin carboxylase subunit: Desgi_2614.
* 3-Hydroxypropionyl-CoA <=> Propenoyl-CoA. 3-Hydroxypropionyl-CoA <=> Propenoyl-CoA + H2O (R03045, EC 4.2.1.17). Catalysed by 3-hydroxyacyl-CoA dehydrogenase / enoyl-CoA hydratase / 3-hydroxybutyryl-CoA epimerase: Desgi_4020.
* (S)-Methylmalonyl-CoA <=> (R)-Methylmalonyl-CoA. (R)-Methylmalonyl-CoA <=> (S)-Methylmalonyl-CoA (R02765, EC 5.1.99.1). Catalysed by methylmalonyl-CoA/ethylmalonyl-CoA epimerase: Desgi_1108, Desgi_1958.
* (R)-Methylmalonyl-CoA <=> Succinyl-CoA (R00833, EC 5.4.99.2). Catalysed by methylmalonyl-CoA mutase, N-terminal domain: Desgi_1139, Desgi_1906, Desgi_1956; methylmalonyl-CoA mutase, C-terminal domain: Desgi_1140, Desgi_1905, Desgi_1957.
* Crotonoyl-CoA <=> (S)-3-Hydroxybutanoyl-CoA. (S)-3-Hydroxybutanoyl-CoA <=> Crotonoyl-CoA + H2O (R03026, EC 4.2.1.17). Catalysed by 3-hydroxyacyl-CoA dehydrogenase / enoyl-CoA hydratase / 3-hydroxybutyryl-CoA epimerase: Desgi_4020; enoyl-CoA hydratase: Desgi_4019.
* (S)-3-Hydroxybutanoyl-CoA <=> Acetoacetyl-CoA. (S)-3-Hydroxybutanoyl-CoA + NAD+ <=> Acetoacetyl-CoA + NADH + H+ (R01975, EC 1.1.1.35). Catalysed by 3-hydroxyacyl-CoA dehydrogenase / enoyl-CoA hydratase / 3-hydroxybutyryl-CoA epimerase: Desgi_4020; 3-hydroxyacyl-CoA dehydrogenase: Desgi_0407.
* Acetoacetyl-CoA <=> Acetyl-CoA. 2 Acetyl-CoA <=> CoA + Acetoacetyl-CoA (R00238, EC 2.3.1.16, 2.3.1.9). Catalysed by acetyl-CoA C-acetyltransferase: Desgi_0463, Desgi_0469, Desgi_0502, Desgi_1151, Desgi_1923, Desgi_1965, Desgi_3331, Desgi_4021, Desgi_4673; acetyl-CoA acyltransferase: Desgi_0406.
* 2-Hydroxymuconate <=> gamma-Oxalocrotonate (R03966, EC 5.3.2.6). Catalysed by 4-oxalocrotonate tautomerase: Desgi_2642.
* Acetaldehyde <=> Acetyl-CoA. Acetaldehyde + CoA + NAD+ <=> Acetyl-CoA + NADH + H+ (R00228, EC 1.2.1.10). Catalysed by acetaldehyde dehydrogenase / alcohol dehydrogenase: Desgi_0898.
* 2-Hydroxy-5-methyl-cis,cis-muconate <=> 2-Oxo-5-methyl-cis-muconate (R05389, EC 5.3.2.6). Catalysed by 4-oxalocrotonate tautomerase: Desgi_2642.
* (R)-3-Hydroxybutanoyl-CoA <=> Crotonoyl-CoA. (R)-3-Hydroxybutanoyl-CoA <=> Crotonoyl-CoA + H2O (R03027, EC 4.2.1.55). Catalysed by 3-hydroxybutyryl-CoA dehydratase: Desgi_3610.
* (2S)-Ethylmalonyl-CoA <=> (2R)-Ethylmalonyl-CoA (R09979, EC 5.1.99.1). Catalysed by methylmalonyl-CoA/ethylmalonyl-CoA epimerase: Desgi_1108, Desgi_1958.
* Oxaloacetate + Acetyl-CoA <=> Citrate. Citrate + CoA <=> Acetyl-CoA + H2O + Oxaloacetate (R00351, EC 2.3.3.1, 2.3.3.5). Catalysed by citrate synthase: Desgi_2412.
* Isocitrate <=> Oxalosuccinate. Isocitrate + NADP+ <=> Oxalosuccinate + NADPH + H+ (R01899, EC 1.1.1.42). Catalysed by isocitrate dehydrogenase: Desgi_4665.
* Oxalosuccinate <=> 2-Oxoglutarate. Oxalosuccinate <=> 2-Oxoglutarate + CO2 (R00268, EC 1.1.1.42). Catalysed by isocitrate dehydrogenase: Desgi_4665.
* 2-Oxoglutarate <=> L-Glutamate. L-Glutamate + NADP+ + H2O <=> 2-Oxoglutarate + Ammonia + NADPH + H+ (R00248, EC 1.4.1.13, 1.4.1.4). Catalysed by glutamate dehydrogenase (NADP+): Desgi_2363; glutamate synthase (NADPH) small chain: Desgi_2608.
* 5-Aminopentanoate <=> 5-Oxopentanoate. 5-Aminopentanoate + 2-Oxoglutarate <=> 5-Oxopentanoate + L-Glutamate (R02274, EC 2.6.1.48). Catalysed by 4-aminobutyrate aminotransferase / (S)-3-amino-2-methylpropionate transaminase / 5-aminovalerate transaminase: Desgi_3900, Desgi_4599.
* Glycine <=> L-Serine. 5,10-Methylenetetrahydrofolate + Glycine + H2O <=> Tetrahydrofolate + L-Serine (R00945, EC 2.1.2.1). Catalysed by glycine hydroxymethyltransferase: Desgi_4614.
* 2-Phospho-D-glycerate <=> Phosphoenolpyruvate. 2-Phospho-D-glycerate <=> Phosphoenolpyruvate + H2O (R00658, EC 4.2.1.11). Catalysed by enolase 1/2/3: Desgi_4296.
* 4-Methylbenzyl alcohol <=> p-Tolualdehyde. 4-Methylbenzyl alcohol + NAD+ <=> p-Tolualdehyde + NADH + H+ (R05282, EC 1.1.1.90). Catalysed by aryl-alcohol dehydrogenase: Desgi_2924.
* 2-Methylbenzyl alcohol <=> 2-Methylbenzaldehyde. 2-Methylbenzyl alcohol + NAD+ <=> 2-Methylbenzaldehyde + NADH + H+ (R05348, EC 1.1.1.90). Catalysed by aryl-alcohol dehydrogenase: Desgi_2924.
* 3-Methylbenzyl alcohol <=> 3-Methylbenzaldehyde. 3-Methylbenzyl alcohol + NAD+ <=> 3-Methylbenzaldehyde + NADH + H+ (R05347, EC 1.1.1.90). Catalysed by aryl-alcohol dehydrogenase: Desgi_2924.
* Phenylacetic acid <=> Phenylacetyl-CoA. ATP + Phenylacetic acid + CoA <=> AMP + Diphosphate + Phenylacetyl-CoA (R02539, EC 6.2.1.30). Catalysed by phenylacetate-CoA ligase: Desgi_0740, Desgi_1415, Desgi_1418, Desgi_2957, Desgi_3601, Desgi_3874, Desgi_3983.
* 2-(1,2-Epoxy-1,2-dihydrophenyl)acetyl-CoA <=> 2-Oxepin-2(3H)-ylideneacetyl-CoA (R09837, EC 5.3.3.18). Catalysed by 2-(1,2-epoxy-1,2-dihydrophenyl)acetyl-CoA isomerase: Desgi_0475.
* 3-Oxo-5,6-dehydrosuberyl-CoA <=> 5-Carboxy-2-pentenoyl-CoA. 3-Oxo-5,6-dehydrosuberyl-CoA + CoA <=> 5-Carboxy-2-pentenoyl-CoA + Acetyl-CoA (R09839, EC 2.3.1.223). Catalysed by 2-(1,2-epoxy-1,2-dihydrophenyl)acetyl-CoA isomerase: Desgi_0475.
